Novobiocin biosynthesis in Leptothrix cholodnii (strain ATCC 51168 / LMG 8142 / SP-6)
Subsystem of Path2Models BMID000000140381, a genome-scale metabolic model of Leptothrix cholodnii (strain ATCC 51168 / LMG 8142 / SP-6). It holds 2 reactions and 6 genes.
The model assigns no subsystems; reactions are grouped by the KEGG pathway of their KEGG reaction, so a group may be only a fragment of its pathway. Arrows are two-way because the pipeline did not curate directions.

1. L-tyrosine:2-oxoglutarate aminotransferase (MNXR32524_i), EC 2.6.1.1, 2.6.1.5, 2.6.1.57, 2.6.1.9
   2-oxoglutarate + L-tyrosine zwitterion <=> 3-(4-hydroxyphenyl)pyruvate + L-glutamate  (intracellular)
   Genes: Lcho_1588 or Lcho_0924 or Lcho_1051 or MetaCyc_GHYL_933_MONOMER

2. Prephenate:NAD+ oxidoreductase(decarboxylating) (MNXR4402_i), EC 1.3.1.12, 1.3.1.43, 1.3.1.52
   prephenate + NAD(+) <=> NADH(2-) + CO(2) + 3-(4-hydroxyphenyl)pyruvate  (intracellular)
   Genes: Lcho_0962 or MetaCyc_GHYL_973_MONOMER